fatty acid beta-oxidation II (peroxisome) in Oribacterium sp. P6A1
Subsystem of Oribacterium_sp._P6A1_[OrispP6A1_FD]-draft (thh32/MiMiC2), a genome-scale metabolic model of Oribacterium sp. P6A1. It holds 19 reactions and 1 gene.

1. (S)-3-Hydroxybutanoyl-CoA:NAD+ oxidoreductase (rxn01451_c0), EC 1.1.1.35
   NAD + (S)-3-Hydroxybutyryl-CoA <-> H+ + NADH + Acetoacetyl-CoA  (cytosol)
   Genes: scaffold00025_34129_35013
   KEGG R01975; MetaNetX MNXR100541

2. (S)-3-Hydroxyhexadecanoyl-CoA:NAD+ oxidoreductase (rxn03239_c0), EC 1.1.1.35
   NAD + (S)-3-Hydroxyhexadecanoyl-CoA <-> H+ + NADH + 3-Oxopalmitoyl-CoA  (cytosol)
   Genes: scaffold00025_34129_35013
   KEGG R04737; MetaNetX MNXR100548

3. (S)-3-Hydroxydodecanoyl-CoA:NAD+ oxidoreductase (rxn03242_c0), EC 1.1.1.35
   NAD + (S)-3-Hydroxydodecanoyl-CoA <-> H+ + NADH + 3-Oxododecanoyl-CoA  (cytosol)
   Genes: scaffold00025_34129_35013
   KEGG R04741; MetaNetX MNXR100546

4. (S)-Hydroxydecanoyl-CoA:NAD+ oxidoreductase (rxn03244_c0), EC 1.1.1.35
   NAD + (S)-Hydroxydecanoyl-CoA <-> H+ + NADH + 3-Oxodecanoyl-CoA  (cytosol)
   Genes: scaffold00025_34129_35013
   KEGG R04743; MetaNetX MNXR100545

5. (S)-Hydroxyoctanoyl-CoA:NAD+ oxidoreductase (rxn03246_c0), EC 1.1.1.35
   NAD + (S)-Hydroxyoctanoyl-CoA <-> H+ + NADH + 3-Oxooctanoyl-CoA  (cytosol)
   Genes: scaffold00025_34129_35013
   KEGG R04745; MetaNetX MNXR100544

6. (S)-Hydroxyhexanoyl-CoA:NAD+ oxidoreductase (rxn03249_c0), EC 1.1.1.35
   NAD + (S)-Hydroxyhexanoyl-CoA <-> H+ + NADH + 3-Oxohexanoyl-CoA  (cytosol)
   Genes: scaffold00025_34129_35013
   KEGG R04748; MetaNetX MNXR100543

7. 3alpha,7alpha,24-trihydroxy-5beta-cholestanoyl-CoA:NAD+ oxidoreductase (rxn03287_c0), EC 1.1.1.35
   NAD + 3alpha,7alpha,24-Trihydroxy-5beta-cholestanoyl-CoA <-> H+ + NADH + 3alpha,7alpha-Dihydroxy-5beta-24-oxocholestanoyl-CoA  (cytosol)
   Genes: scaffold00025_34129_35013
   KEGG R04810; MetaNetX MNXR109134

8. 3alpha,7alpha,12alpha,24-tetrahydroxy-5beta-cholestanoyl-CoA:NAD+ oxidoreductase (rxn03289_c0), EC 1.1.1.35
   NAD + 3alpha,7alpha,12alpha,24-Tetrahydroxy-5beta-cholestanoyl-CoA <-> H+ + NADH + 3alpha,7alpha,12alpha-Trihydroxy-5beta-24-oxocholestanoyl-CoA  (cytosol)
   Genes: scaffold00025_34129_35013
   KEGG R04812; MetaNetX MNXR109136

9. 3alpha,7alpha,12alpha,24-tetrahydroxy-5beta-cholestanoyl-CoA:NAD+ oxidoreductase (rxn15495_c0), EC 1.1.1.35
   NAD + (24R,25R)-3alpha,7alpha,12alpha,24-Tetrahydroxy-5beta-cholestan-26- oyl-CoA <-> H+ + NADH + 3alpha,7alpha,12alpha-Trihydroxy-5beta-24-oxocholestanoyl-CoA  (cytosol)
   Genes: scaffold00025_34129_35013

10. (3S)-3-Hydroxyacyl-CoA:NAD+ oxidoreductase (rxn03860_c0), EC 1.1.1.35
   NAD + (Hydroxymethylphenyl)succinyl-CoA <-> H+ + NADH + Benzoylsuccinyl-CoA  (cytosol)
   Genes: scaffold00025_34129_35013
   KEGG R05575; MetaNetX MNXR109693

11. (S)-3-hydroxyacyl-CoA:NAD+ oxidoreductase (rxn04750_c0), EC 1.1.1.35
   H+ + NADH + 3-Oxoadipyl-CoA -> NAD + (3S)-3-Hydroxyadipyl-CoA  (cytosol)
   Genes: scaffold00025_34129_35013
   KEGG R06941; MetaNetX MNXR100555

12. (3S)-3-Hydroxyacyl-CoA:NAD+ oxidoreductase (rxn06037_c0), EC 1.1.1.35
   NAD + (S)-3-Hydroxyacyl-CoA <-> H+ + NADH + 3-Oxoacyl-CoA  (cytosol)
   Genes: scaffold00025_34129_35013
   KEGG R01778; MetaNetX MNXR100551

13. (S)-3-Hydroxytetradecanoyl-CoA:NAD+ oxidoreductase (rxn06777_c0), EC 1.1.1.35
   H+ + NADH + 3-Oxotetradecanoyl-CoA -> NAD + (S)-3-Hydroxytetradecanoyl-CoA  (cytosol)
   Genes: scaffold00025_34129_35013
   KEGG R04739; MetaNetX MNXR100547

14. rxn07680 (rxn07680_c0), EC 1.1.1.35
   NAD + 3-Hydroxy-OPC8-CoA <-> H+ + NADH + 3-Oxo-OPC8-CoA  (cytosol)
   Genes: scaffold00025_34129_35013
   KEGG R07890; MetaNetX MNXR111473

15. rxn07684 (rxn07684_c0), EC 1.1.1.35
   NAD + 3-Hydroxy-OPC6-CoA <-> H+ + NADH + 3-Oxo-OPC6-CoA  (cytosol)
   Genes: scaffold00025_34129_35013
   KEGG R07894; MetaNetX MNXR111477

16. rxn07688 (rxn07688_c0), EC 1.1.1.35
   NAD + 3-Hydroxy-OPC4-CoA <-> H+ + NADH + 3-Oxo-OPC4-CoA  (cytosol)
   Genes: scaffold00025_34129_35013
   KEGG R07898; MetaNetX MNXR111481

17. 3-hydroxy-5-methylhex-4-enoyl-CoA:NAD+ oxidoreductase (rxn07883_c0), EC 1.1.1.35
   NAD + 3-Hydroxy-5-methylhex-4-enoyl-CoA <-> H+ + NADH + 5-Methyl-3-oxo-4-hexenoyl-CoA  (cytosol)
   Genes: scaffold00025_34129_35013
   KEGG R08094; MetaNetX MNXR111673

18. 3-hydroxyacyl-CoA dehydrogenase (3-oxooctadecanoyl-CoA) (rxn08700_c0), EC 1.1.1.35
   NAD + (S)-3-Hydroxyoctadecanoyl-CoA -> H+ + NADH + 3-Oxostearoyl-CoA  (cytosol)
   Genes: scaffold00025_34129_35013

19. 3-Hydroxy-2-methylpropanoate:NAD+ oxidoreductase (rxn15510_c0), EC 1.1.1.35
   NAD + (2R)-3-hydroxy-2-methylpropanoate <-> H+ + NADH + (2S)-2-methyl-3-oxopropanoate  (cytosol)
   Genes: scaffold00025_34129_35013